A KEGG organism pathway
Organism: Marinobacter sp. CP1 (Prokaryotes > Bacteria > other Gammaproteobacteria > Marinobacter)
Projected from a reference pathway through KEGG orthologs, so not all of it need apply to this organism.
Only part of this genome's gene assignments is listed here.

Reaction sequence 1
1) Pyruvate => (S)-2-Acetolactate. (S)-2-Acetolactate + CO2 <=> 2 Pyruvate (R00226, EC 2.2.1.6). Catalysed by acetolactate synthase I/II/III large subunit: ACP86_06180, ACP86_14060, ACP86_15830, ACP86_16055; acetolactate synthase I/III small subunit: ilvH (ACP86_14065); acetolactate synthase II small subunit: ACP86_16050.
2) (S)-2-Acetolactate <=> 3-Hydroxy-3-methyl-2-oxobutanoic acid (R05071, EC 1.1.1.86). Catalysed by ketol-acid reductoisomerase: ACP86_14070.
3) 3-Hydroxy-3-methyl-2-oxobutanoic acid => (R)-2,3-Dihydroxy-3-methylbutanoate. (R)-2,3-Dihydroxy-3-methylbutanoate + NADP+ <=> 3-Hydroxy-3-methyl-2-oxobutanoic acid + NADPH + H+ (R04440, EC 1.1.1.86). Catalysed by ketol-acid reductoisomerase: ACP86_14070.
  Alternative to steps 2-3: (S)-2-Acetolactate => (R)-2,3-Dihydroxy-3-methylbutanoate. (R)-2,3-Dihydroxy-3-methylbutanoate + NADP+ <=> (S)-2-Acetolactate + NADPH + H+ (R04439, EC 1.1.1.86). Catalysed by ketol-acid reductoisomerase: ACP86_14070.
4) (R)-2,3-Dihydroxy-3-methylbutanoate => 3-Methyl-2-oxobutanoic acid. (R)-2,3-Dihydroxy-3-methylbutanoate <=> 3-Methyl-2-oxobutanoic acid + H2O (R04441, EC 4.2.1.9). Catalysed by dihydroxy-acid dehydratase: ACP86_07350, ACP86_14385.
5) 3-Methyl-2-oxobutanoic acid <=> L-Valine. L-Valine + 2-Oxoglutarate <=> 3-Methyl-2-oxobutanoic acid + L-Glutamate (R01214, EC 2.6.1.42). Catalysed by branched-chain amino acid aminotransferase: ACP86_13290.
6) New starting compound: 2-Oxobutanoate => (S)-2-Aceto-2-hydroxybutanoate. Pyruvate + 2-Oxobutanoate <=> (S)-2-Aceto-2-hydroxybutanoate + CO2 (R08648, EC 2.2.1.6). Catalysed by acetolactate synthase I/II/III large subunit: ACP86_06180, ACP86_14060, ACP86_15830, ACP86_16055; acetolactate synthase I/III small subunit: ilvH; acetolactate synthase II small subunit: ACP86_16050.
7) (S)-2-Aceto-2-hydroxybutanoate <=> (R)-3-Hydroxy-3-methyl-2-oxopentanoate (R05069, EC 1.1.1.86). Catalysed by ketol-acid reductoisomerase: ACP86_14070.
8) (R)-3-Hydroxy-3-methyl-2-oxopentanoate => (R)-2,3-Dihydroxy-3-methylpentanoate. (R)-2,3-Dihydroxy-3-methylpentanoate + NADP+ <=> (R)-3-Hydroxy-3-methyl-2-oxopentanoate + NADPH + H+ (R05068, EC 1.1.1.86). Catalysed by ketol-acid reductoisomerase: ACP86_14070.
9) (R)-2,3-Dihydroxy-3-methylpentanoate => (S)-3-Methyl-2-oxopentanoic acid. (R)-2,3-Dihydroxy-3-methylpentanoate <=> (S)-3-Methyl-2-oxopentanoic acid + H2O (R05070, EC 4.2.1.9). Catalysed by dihydroxy-acid dehydratase: ACP86_07350, ACP86_14385.
10) (S)-3-Methyl-2-oxopentanoic acid <=> L-Isoleucine. L-Isoleucine + 2-Oxoglutarate <=> (S)-3-Methyl-2-oxopentanoic acid + L-Glutamate (R02199, EC 2.6.1.42). Catalysed by branched-chain amino acid aminotransferase: ACP86_13290.

Reaction sequence 2
1) L-Aspartate => 4-Phospho-L-aspartate. ATP + L-Aspartate <=> ADP + 4-Phospho-L-aspartate (R00480, EC 2.7.2.4). Catalysed by aspartate kinase: ACP86_10005, ACP86_17605.
2) 4-Phospho-L-aspartate => L-Aspartate 4-semialdehyde. L-Aspartate 4-semialdehyde + Orthophosphate + NADP+ <=> 4-Phospho-L-aspartate + NADPH + H+ (R02291, EC 1.2.1.11). Catalysed by aspartate-semialdehyde dehydrogenase: ACP86_21540.
3) L-Aspartate 4-semialdehyde => (2S,4S)-4-Hydroxy-2,3,4,5-tetrahydrodipicolinate. L-Aspartate 4-semialdehyde + Pyruvate <=> (2S,4S)-4-Hydroxy-2,3,4,5-tetrahydrodipicolinate + H2O (R10147, EC 4.3.3.7). Catalysed by 4-hydroxy-tetrahydrodipicolinate synthase: ACP86_00275.
4) (2S,4S)-4-Hydroxy-2,3,4,5-tetrahydrodipicolinate => 2,3,4,5-Tetrahydrodipicolinate. 2,3,4,5-Tetrahydrodipicolinate + NAD+ + H2O <=> (2S,4S)-4-Hydroxy-2,3,4,5-tetrahydrodipicolinate + NADH + H+ (R04198, EC 1.17.1.8). Catalysed by 4-hydroxy-tetrahydrodipicolinate reductase: ACP86_05900. Alternatively: 2,3,4,5-Tetrahydrodipicolinate + NADP+ + H2O <=> (2S,4S)-4-Hydroxy-2,3,4,5-tetrahydrodipicolinate + NADPH + H+ (R04199, EC 1.17.1.8). Catalysed by 4-hydroxy-tetrahydrodipicolinate reductase: ACP86_05900.
5) 2,3,4,5-Tetrahydrodipicolinate => N-Succinyl-2-L-amino-6-oxoheptanedioate. Succinyl-CoA + 2,3,4,5-Tetrahydrodipicolinate + H2O <=> CoA + N-Succinyl-2-L-amino-6-oxoheptanedioate (R04365, EC 2.3.1.117). Catalysed by 2,3,4,5-tetrahydropyridine-2,6-dicarboxylate N-succinyltransferase: ACP86_16680.
6) N-Succinyl-2-L-amino-6-oxoheptanedioate => N-Succinyl-LL-2,6-diaminoheptanedioate. N-Succinyl-LL-2,6-diaminoheptanedioate + 2-Oxoglutarate <=> N-Succinyl-2-L-amino-6-oxoheptanedioate + L-Glutamate (R04475, EC 2.6.1.17). Catalysed by N-succinyldiaminopimelate aminotransferase: ACP86_16690.
7) N-Succinyl-LL-2,6-diaminoheptanedioate => LL-2,6-Diaminoheptanedioate. N-Succinyl-LL-2,6-diaminoheptanedioate + H2O <=> Succinate + LL-2,6-Diaminoheptanedioate (R02734, EC 3.5.1.18). Catalysed by succinyl-diaminopimelate desuccinylase: ACP86_16675.
8) LL-2,6-Diaminoheptanedioate <=> meso-2,6-Diaminoheptanedioate (R02735, EC 5.1.1.7). Catalysed by diaminopimelate epimerase: ACP86_12330.
9) meso-2,6-Diaminoheptanedioate => L-Lysine. meso-2,6-Diaminoheptanedioate <=> L-Lysine + CO2 (R00451, EC 4.1.1.20). Catalysed by diaminopimelate decarboxylase: ACP86_12325.

Reaction sequence 3
1) Phosphoenolpyruvate + D-Erythrose 4-phosphate => 2-Dehydro-3-deoxy-D-arabino-heptonate 7-phosphate. Phosphoenolpyruvate + D-Erythrose 4-phosphate + H2O <=> 2-Dehydro-3-deoxy-D-arabino-heptonate 7-phosphate + Orthophosphate (R01826, EC 2.5.1.54). Catalysed by 3-deoxy-7-phosphoheptulonate synthase: ACP86_06820, ACP86_21455; 3-deoxy-7-phosphoheptulonate synthase: ACP86_01385.
2) 2-Dehydro-3-deoxy-D-arabino-heptonate 7-phosphate => 3-Dehydroquinate. 2-Dehydro-3-deoxy-D-arabino-heptonate 7-phosphate <=> 3-Dehydroquinate + Orthophosphate (R03083, EC 4.2.3.4). Catalysed by 3-dehydroquinate synthase: ACP86_13505.
3) 3-Dehydroquinate => 3-Dehydroshikimate. 3-Dehydroquinate <=> 3-Dehydroshikimate + H2O (R03084, EC 4.2.1.10). Catalysed by 3-dehydroquinate dehydratase II: ACP86_06640.
4) 3-Dehydroshikimate => Shikimate. Shikimate + NADP+ <=> 3-Dehydroshikimate + NADPH + H+ (R02413, EC 1.1.1.25). Catalysed by shikimate dehydrogenase: aroE (ACP86_09345).
5) Shikimate => Shikimate 3-phosphate. ATP + Shikimate <=> ADP + Shikimate 3-phosphate (R02412, EC 2.7.1.71). Catalysed by shikimate kinase: ACP86_03605, ACP86_13500.
6) Shikimate 3-phosphate => 5-O-(1-Carboxyvinyl)-3-phosphoshikimate. Phosphoenolpyruvate + Shikimate 3-phosphate <=> Orthophosphate + 5-O-(1-Carboxyvinyl)-3-phosphoshikimate (R03460, EC 2.5.1.19). Catalysed by cyclohexadieny/prephenate dehydrogenase / 3-phosphoshikimate 1-carboxyvinyltransferase: ACP86_17830.
7) 5-O-(1-Carboxyvinyl)-3-phosphoshikimate => Chorismate. 5-O-(1-Carboxyvinyl)-3-phosphoshikimate <=> Chorismate + Orthophosphate (R01714, EC 4.2.3.5). Catalysed by chorismate synthase: ACP86_21570.

Reaction sequence 4 (genes listed for only part of it)
1) 5-Phospho-alpha-D-ribose 1-diphosphate => 1-(5-Phospho-D-ribosyl)-ATP. 1-(5-Phospho-D-ribosyl)-ATP + Diphosphate <=> ATP + 5-Phospho-alpha-D-ribose 1-diphosphate (R01071, EC 2.4.2.17). Catalysed by ATP phosphoribosyltransferase: hisG (ACP86_02510); ATP phosphoribosyltransferase regulatory subunit: hisZ (ACP86_02840).
2) 1-(5-Phospho-D-ribosyl)-ATP => Phosphoribosyl-AMP. 1-(5-Phospho-D-ribosyl)-ATP + H2O <=> Phosphoribosyl-AMP + Diphosphate (R04035, EC 3.6.1.31). Catalysed by phosphoribosyl-ATP pyrophosphohydrolase: ACP86_06520.
3) Phosphoribosyl-AMP => 5-(5-Phospho-D-ribosylaminoformimino)-1-(5-phosphoribosyl)-imidazole-4-carboxamide. Phosphoribosyl-AMP + H2O <=> 5-(5-Phospho-D-ribosylaminoformimino)-1-(5-phosphoribosyl)-imidazole-4-carboxamide (R04037, EC 3.5.4.19). Catalysed by phosphoribosyl-AMP cyclohydrolase: hisI (ACP86_06515).
4) 5-(5-Phospho-D-ribosylaminoformimino)-1-(5-phosphoribosyl)-imidazole-4-carboxamide <=> N-(5'-Phospho-D-1'-ribulosylformimino)-5-amino-1-(5''-phospho-D-ribosyl)-4-imidazolecarboxamide (R04640, EC 5.3.1.16). Catalysed by phosphoribosylformimino-5-aminoimidazole carboxamide ribotide isomerase: ACP86_05415.
5) N-(5'-Phospho-D-1'-ribulosylformimino)-5-amino-1-(5''-phospho-D-ribosyl)-4-imidazolecarboxamide => D-erythro-1-(Imidazol-4-yl)glycerol 3-phosphate. N-(5'-Phospho-D-1'-ribulosylformimino)-5-amino-1-(5''-phospho-D-ribosyl)-4-imidazolecarboxamide + L-Glutamine <=> D-erythro-1-(Imidazol-4-yl)glycerol 3-phosphate + 1-(5'-Phosphoribosyl)-5-amino-4-imidazolecarboxamide + L-Glutamate (R04558, EC 4.3.2.10). Catalysed by imidazole glycerol-phosphate synthase subunit HisF: ACP86_05410; imidazole glycerol-phosphate synthase subunit HisH: hisH (ACP86_05420).
6) D-erythro-1-(Imidazol-4-yl)glycerol 3-phosphate => 3-(Imidazol-4-yl)-2-oxopropyl phosphate. D-erythro-1-(Imidazol-4-yl)glycerol 3-phosphate <=> 3-(Imidazol-4-yl)-2-oxopropyl phosphate + H2O (R03457, EC 4.2.1.19). Catalysed by imidazoleglycerol-phosphate dehydratase: ACP86_05425.
7) 3-(Imidazol-4-yl)-2-oxopropyl phosphate => L-Histidinol phosphate. L-Histidinol phosphate + 2-Oxoglutarate <=> 3-(Imidazol-4-yl)-2-oxopropyl phosphate + L-Glutamate (R03243, EC 2.6.1.9). Catalysed by histidinol-phosphate aminotransferase: ACP86_02500, ACP86_17825.
8) L-Histidinol phosphate => L-Histidinol. Reaction R03013.
9) L-Histidinol => L-Histidinal. L-Histidinol + NAD+ <=> L-Histidinal + NADH + H+ (R03012, EC 1.1.1.23). Catalysed by histidinol dehydrogenase: ACP86_02505.
10) L-Histidinal => L-Histidine. L-Histidinal + H2O + NAD+ <=> L-Histidine + NADH + H+ (R01163, EC 1.1.1.23). Catalysed by histidinol dehydrogenase: ACP86_02505.

Reaction sequence 5
1) Glycerone phosphate <=> D-Glyceraldehyde 3-phosphate. D-Glyceraldehyde 3-phosphate <=> Glycerone phosphate (R01015, EC 5.3.1.1). Catalysed by triosephosphate isomerase (TIM): ACP86_00920, ACP86_05860.
2) D-Glyceraldehyde 3-phosphate <=> 3-Phospho-D-glyceroyl phosphate. D-Glyceraldehyde 3-phosphate + Orthophosphate + NAD+ <=> 3-Phospho-D-glyceroyl phosphate + NADH + H+ (R01061, EC 1.2.1.12, 1.2.1.59). Catalysed by glyceraldehyde 3-phosphate dehydrogenase (phosphorylating): gapA (ACP86_01015), ACP86_01440; glyceraldehyde-3-phosphate dehydrogenase (NAD(P)+) (phosphorylating): ACP86_11820. Alternatively: D-Glyceraldehyde 3-phosphate + Orthophosphate + NADP+ <=> 3-Phospho-D-glyceroyl phosphate + NADPH + H+ (R01063, EC 1.2.1.59). Catalysed by glyceraldehyde-3-phosphate dehydrogenase (NAD(P)+) (phosphorylating): ACP86_11820.
3) 3-Phospho-D-glyceroyl phosphate <=> 3-Phospho-D-glycerate. ATP + 3-Phospho-D-glycerate <=> ADP + 3-Phospho-D-glyceroyl phosphate (R01512, EC 2.7.2.3). Catalysed by phosphoglycerate kinase: ACP86_04750.
4) 3-Phospho-D-glycerate <=> 2-Phospho-D-glycerate. 2-Phospho-D-glycerate <=> 3-Phospho-D-glycerate (R01518, EC 5.4.2.12). Catalysed by 2,3-bisphosphoglycerate-independent phosphoglycerate mutase: ACP86_05390.
5) 2-Phospho-D-glycerate <=> Phosphoenolpyruvate. 2-Phospho-D-glycerate <=> Phosphoenolpyruvate + H2O (R00658, EC 4.2.1.11). Catalysed by enolase 1/2/3: eno (ACP86_00925), eno (ACP86_17380).
6) Phosphoenolpyruvate => Pyruvate. ATP + Pyruvate <=> ADP + Phosphoenolpyruvate (R00200, EC 2.7.1.40). Catalysed by pyruvate kinase: ACP86_01020.

Reaction sequence 6
1) Chorismate => Anthranilate. Chorismate + Ammonia <=> Anthranilate + Pyruvate + H2O (R00985, EC 4.1.3.27). Catalysed by anthranilate synthase component I: ACP86_06960; anthranilate synthase component II: ACP86_06965. Alternatively: Chorismate + L-Glutamine <=> Anthranilate + Pyruvate + L-Glutamate (R00986, EC 4.1.3.27). Catalysed by anthranilate synthase component I: ACP86_06960; anthranilate synthase component II: ACP86_06965.
2) Anthranilate => N-(5-Phospho-D-ribosyl)anthranilate. N-(5-Phospho-D-ribosyl)anthranilate + Diphosphate <=> Anthranilate + 5-Phospho-alpha-D-ribose 1-diphosphate (R01073, EC 2.4.2.18). Catalysed by anthranilate phosphoribosyltransferase: trpD (ACP86_06970).
3) N-(5-Phospho-D-ribosyl)anthranilate <=> 1-(2-Carboxyphenylamino)-1-deoxy-D-ribulose 5-phosphate (R03509, EC 5.3.1.24). Catalysed by phosphoribosylanthranilate isomerase: ACP86_21525.
4) 1-(2-Carboxyphenylamino)-1-deoxy-D-ribulose 5-phosphate => Indoleglycerol phosphate. 1-(2-Carboxyphenylamino)-1-deoxy-D-ribulose 5-phosphate <=> Indoleglycerol phosphate + CO2 + H2O (R03508, EC 4.1.1.48). Catalysed by indole-3-glycerol phosphate synthase: trpC (ACP86_06975).
5) Indoleglycerol phosphate => L-Tryptophan. L-Serine + Indoleglycerol phosphate <=> L-Tryptophan + D-Glyceraldehyde 3-phosphate + H2O (R02722, EC 4.2.1.20). Catalysed by tryptophan synthase alpha chain: ACP86_21515; tryptophan synthase beta chain: ACP86_21520; tryptophan synthase beta chain: ACP86_04920.

Reaction sequence 7
1) L-Aspartate => 4-Phospho-L-aspartate. Reaction R00480 (ACP86_10005, ACP86_17605), as in step 1 of reaction sequence 2.
2) 4-Phospho-L-aspartate => L-Aspartate 4-semialdehyde. Reaction R02291 (ACP86_21540), as in step 2 of reaction sequence 2.
3) L-Aspartate 4-semialdehyde => L-Homoserine. L-Homoserine + NAD+ <=> L-Aspartate 4-semialdehyde + NADH + H+ (R01773, EC 1.1.1.3). Catalysed by homoserine dehydrogenase: ACP86_14940. Alternatively: L-Homoserine + NADP+ <=> L-Aspartate 4-semialdehyde + NADPH + H+ (R01775, EC 1.1.1.3). Catalysed by homoserine dehydrogenase: ACP86_14940.
4) L-Homoserine => O-Phospho-L-homoserine. ATP + L-Homoserine <=> ADP + O-Phospho-L-homoserine (R01771, EC 2.7.1.39). Catalysed by phosphoserine / homoserine phosphotransferase: thrH (ACP86_21635).
5) O-Phospho-L-homoserine => L-Threonine. O-Phospho-L-homoserine + H2O <=> L-Threonine + Orthophosphate (R01466, EC 4.2.3.1). Catalysed by threonine synthase: ACP86_14945.

Reaction sequence 8
1) D-Fructose 6-phosphate + D-Glyceraldehyde 3-phosphate <=> D-Erythrose 4-phosphate + D-Xylulose 5-phosphate (R01067, EC 2.2.1.1). Catalysed by transketolase: ACP86_04760.
2) D-Erythrose 4-phosphate + D-Fructose 6-phosphate <=> Sedoheptulose 7-phosphate + D-Glyceraldehyde 3-phosphate. Sedoheptulose 7-phosphate + D-Glyceraldehyde 3-phosphate <=> D-Erythrose 4-phosphate + D-Fructose 6-phosphate (R08575, EC 2.2.1.2). Catalysed by transaldolase: ACP86_01375.
3) Sedoheptulose 7-phosphate + D-Glyceraldehyde 3-phosphate <=> D-Ribose 5-phosphate + D-Xylulose 5-phosphate (R01641, EC 2.2.1.1). Catalysed by transketolase: ACP86_04760.
4) D-Xylulose 5-phosphate <=> D-Ribulose 5-phosphate. D-Ribulose 5-phosphate <=> D-Xylulose 5-phosphate (R01529, EC 5.1.3.1). Catalysed by ribulose-phosphate 3-epimerase: ACP86_06950.
5) D-Ribulose 5-phosphate <=> D-Ribose 5-phosphate. D-Ribose 5-phosphate <=> D-Ribulose 5-phosphate (R01056, EC 5.3.1.6). Catalysed by ribose 5-phosphate isomerase A: ACP86_06610.

Reaction sequence 9
1) 3-Phospho-D-glycerate <=> 3-Phosphonooxypyruvate. 3-Phospho-D-glycerate + NAD+ <=> 3-Phosphonooxypyruvate + NADH + H+ (R01513, EC 1.1.1.95). Catalysed by D-3-phosphoglycerate dehydrogenase / 2-oxoglutarate reductase: ACP86_03100.
2) 3-Phosphonooxypyruvate <=> O-Phospho-L-serine. O-Phospho-L-serine + 2-Oxoglutarate <=> 3-Phosphonooxypyruvate + L-Glutamate (R04173, EC 2.6.1.52). Catalysed by phosphoserine aminotransferase: ACP86_17815.
3) O-Phospho-L-serine => L-Serine. O-Phospho-L-serine + H2O <=> L-Serine + Orthophosphate (R00582, EC 3.1.3.3). Catalysed by phosphoserine phosphatase: ACP86_02945; phosphoserine / homoserine phosphotransferase: thrH.

Reaction sequence 10
1) Oxaloacetate + Acetyl-CoA => Citrate. Citrate + CoA <=> Acetyl-CoA + H2O + Oxaloacetate (R00351, EC 2.3.3.1, 2.3.3.5). Catalysed by citrate synthase: gltA (ACP86_18590); 2-methylcitrate synthase: ACP86_00160.
2) Citrate => Isocitrate. Citrate <=> cis-Aconitate + H2O (R01325, EC 4.2.1.3). Catalysed by aconitate hydratase: ACP86_07690; aconitate hydratase 2 / 2-methylisocitrate dehydratase: ACP86_01175. Then: Isocitrate <=> cis-Aconitate + H2O (R01900, EC 4.2.1.3). Catalysed by aconitate hydratase: ACP86_07690; aconitate hydratase 2 / 2-methylisocitrate dehydratase: ACP86_01175. Alternatively: Citrate <=> Isocitrate (R01324, EC 4.2.1.3). Catalysed by aconitate hydratase: ACP86_07690; aconitate hydratase 2 / 2-methylisocitrate dehydratase: ACP86_01175.
3) Isocitrate => 2-Oxoglutarate. Isocitrate + NADP+ <=> Oxalosuccinate + NADPH + H+ (R01899, EC 1.1.1.42). Catalysed by isocitrate dehydrogenase: ACP86_09730, ACP86_20815. Then: Oxalosuccinate <=> 2-Oxoglutarate + CO2 (R00268, EC 1.1.1.42). Catalysed by isocitrate dehydrogenase: ACP86_09730, ACP86_20815. Alternatively: Isocitrate + NADP+ <=> 2-Oxoglutarate + CO2 + NADPH + H+ (R00267, EC 1.1.1.42). Catalysed by isocitrate dehydrogenase: ACP86_09730, ACP86_20815.

Reaction sequence 11
1) L-Glutamate => L-Glutamyl 5-phosphate. ATP + L-Glutamate <=> ADP + L-Glutamyl 5-phosphate (R00239, EC 2.7.2.11). Catalysed by glutamate 5-kinase: ACP86_13935.
2) L-Glutamyl 5-phosphate => L-Glutamate 5-semialdehyde. L-Glutamate 5-semialdehyde + Orthophosphate + NADP+ <=> L-Glutamyl 5-phosphate + NADPH + H+ (R03313, EC 1.2.1.41). Catalysed by glutamate-5-semialdehyde dehydrogenase: ACP86_14415.
3) L-Glutamate 5-semialdehyde => (S)-1-Pyrroline-5-carboxylate. L-Glutamate 5-semialdehyde <=> (S)-1-Pyrroline-5-carboxylate + H2O (R03314). Non-enzymatic.
4) (S)-1-Pyrroline-5-carboxylate => L-Proline. L-Proline + NADP+ <=> (S)-1-Pyrroline-5-carboxylate + NADPH + H+ (R01251, EC 1.5.1.2). Catalysed by pyrroline-5-carboxylate reductase: ACP86_12560.

Reaction sequence 12
1) Carbamoyl phosphate + L-Ornithine => L-Citrulline. Carbamoyl phosphate + L-Ornithine <=> Orthophosphate + L-Citrulline (R01398, EC 2.1.3.3). Catalysed by ornithine carbamoyltransferase: ACP86_10655, ACP86_14870.
2) L-Citrulline + L-Aspartate => N-(L-Arginino)succinate. ATP + L-Citrulline + L-Aspartate <=> AMP + Diphosphate + N-(L-Arginino)succinate (R01954, EC 6.3.4.5). Catalysed by argininosuccinate synthase: ACP86_02040.
3) N-(L-Arginino)succinate => L-Arginine + Fumarate. N-(L-Arginino)succinate <=> Fumarate + L-Arginine (R01086, EC 4.3.2.1). Catalysed by argininosuccinate lyase: ACP86_12310.

Reaction sequence 13
1) L-Serine => O-Acetyl-L-serine. L-Serine + Acetyl-CoA <=> O-Acetyl-L-serine + CoA (R00586, EC 2.3.1.30). Catalysed by serine O-acetyltransferase: ACP86_18440.
2) O-Acetyl-L-serine + Hydrogen sulfide => L-Cysteine. O-Acetyl-L-serine + Hydrogen sulfide <=> L-Cysteine + Acetate (R00897, EC 2.5.1.47). Catalysed by cysteine synthase: ACP86_07785.

Reaction sequence 14 (genes listed for only part of it)
1) L-Aspartate => 4-Phospho-L-aspartate. Reaction R00480 (ACP86_10005, ACP86_17605), as in step 1 of reaction sequence 2.
2) 4-Phospho-L-aspartate => L-Aspartate 4-semialdehyde. Reaction R02291 (ACP86_21540), as in step 2 of reaction sequence 2.
3) L-Aspartate 4-semialdehyde => L-Homoserine. Reaction R01773 (ACP86_14940), as in step 3 of reaction sequence 7. Alternatively: Reaction R01775 (ACP86_14940), as in step 3 of reaction sequence 7.
4) L-Homoserine => O-Succinyl-L-homoserine. Succinyl-CoA + L-Homoserine <=> CoA + O-Succinyl-L-homoserine (R01777, EC 2.3.1.46). Catalysed by homoserine O-acetyltransferase/O-succinyltransferase: ACP86_06390, metX (ACP86_12545).
5) O-Succinyl-L-homoserine => L-Cystathionine. Reaction R03260.
6) From the product of step 3: L-Homoserine => O-Phospho-L-homoserine. Reaction R01771 (thrH), as in step 4 of reaction sequence 7.
7) O-Phospho-L-homoserine => L-Cystathionine. Reaction R13363.
8) L-Cystathionine => L-Homocysteine. L-Cystathionine + H2O <=> L-Homocysteine + Ammonia + Pyruvate (R01286, EC 4.4.1.13). Catalysed by cysteine-S-conjugate beta-lyase: ACP86_08300.
9) L-Homocysteine => L-Methionine. 5-Methyltetrahydrofolate + L-Homocysteine <=> Tetrahydrofolate + L-Methionine (R00946, EC 2.1.1.13). Catalysed by 5-methyltetrahydrofolate--homocysteine methyltransferase: ACP86_21350. Alternatively: 5-Methyltetrahydropteroyltri-L-glutamate + L-Homocysteine <=> Tetrahydropteroyltri-L-glutamate + L-Methionine (R04405, EC 2.1.1.14). Catalysed by 5-methyltetrahydropteroyltriglutamate--homocysteine methyltransferase: ACP86_13395.

Reaction sequence 15 (genes listed for only part of it)
1) L-Glutamate => N-Acetyl-L-glutamate. Acetyl-CoA + L-Glutamate <=> CoA + N-Acetyl-L-glutamate (R00259, EC 2.3.1.1). Catalysed by glutamate N-acetyltransferase / amino-acid N-acetyltransferase: argJ (ACP86_14290); amino-acid N-acetyltransferase: ACP86_07090.
2) N-Acetyl-L-glutamate => N-Acetyl-L-glutamate 5-phosphate. ATP + N-Acetyl-L-glutamate <=> ADP + N-Acetyl-L-glutamate 5-phosphate (R02649, EC 2.7.2.8). Catalysed by acetylglutamate kinase: ACP86_07105.
3) N-Acetyl-L-glutamate 5-phosphate => N-Acetyl-L-glutamate 5-semialdehyde. N-Acetyl-L-glutamate 5-semialdehyde + Orthophosphate + NADP+ <=> N-Acetyl-L-glutamate 5-phosphate + NADPH + H+ (R03443, EC 1.2.1.38). Catalysed by N-acetyl-gamma-glutamyl-phosphate reductase: ACP86_12885.
4) N-Acetyl-L-glutamate 5-semialdehyde => N-Acetylornithine. Reaction R02283.
5) N-Acetylornithine + Carbamoyl phosphate => N-Acetyl-L-citrulline. Reaction R07245.
6) N-Acetyl-L-citrulline => L-Citrulline. N-Acetyl-L-citrulline + H2O <=> Acetate + L-Citrulline (R09107, EC 3.5.1.16). Catalysed by acetylornithine deacetylase: ACP86_07095.
7) L-Citrulline + L-Aspartate => N-(L-Arginino)succinate. Reaction R01954 (ACP86_02040), as in step 2 of reaction sequence 12.
8) N-(L-Arginino)succinate => L-Arginine + Fumarate. Reaction R01086 (ACP86_12310), as in step 3 of reaction sequence 12.

Reaction sequence 16 (genes listed for only part of it)
1) L-Glutamate => N-Acetyl-L-glutamate. Reaction R00259 (argJ, ACP86_07090), as in step 1 of reaction sequence 15.
2) N-Acetyl-L-glutamate => N-Acetyl-L-glutamate 5-phosphate. Reaction R02649 (ACP86_07105), as in step 2 of reaction sequence 15.
3) N-Acetyl-L-glutamate 5-phosphate => N-Acetyl-L-glutamate 5-semialdehyde. Reaction R03443 (ACP86_12885), as in step 3 of reaction sequence 15.
4) N-Acetyl-L-glutamate 5-semialdehyde => N-Acetylornithine. Reaction R02283.
5) N-Acetylornithine => L-Ornithine. N-Acetylornithine + H2O <=> Acetate + L-Ornithine (R00669, EC 3.5.1.16). Catalysed by acetylornithine deacetylase: ACP86_07095. Alternatively: N-Acetylornithine + L-Glutamate <=> L-Ornithine + N-Acetyl-L-glutamate (R02282, EC 2.3.1.35). Catalysed by glutamate N-acetyltransferase / amino-acid N-acetyltransferase: argJ.

Reaction sequence 17 (genes listed for only part of it)
1) Pyruvate => (R)-2-Methylmalate. Reaction R07399.
2) (R)-2-Methylmalate => 2-Methylmaleate. (R)-2-Methylmalate <=> 2-Methylmaleate + H2O (R03896, EC 4.2.1.35). Catalysed by 3-isopropylmalate/(R)-2-methylmalate dehydratase large subunit: ACP86_21555; 3-isopropylmalate/(R)-2-methylmalate dehydratase small subunit: ACP86_21550.
3) 2-Methylmaleate => D-erythro-3-Methylmalate. 2-Methylmaleate + H2O <=> D-erythro-3-Methylmalate (R03898, EC 4.2.1.35). Catalysed by 3-isopropylmalate/(R)-2-methylmalate dehydratase large subunit: ACP86_21555; 3-isopropylmalate/(R)-2-methylmalate dehydratase small subunit: ACP86_21550.
4) D-erythro-3-Methylmalate => 2-Oxobutanoate. 2-Oxobutanoate + CO2 + NADH + H+ <=> D-erythro-3-Methylmalate + NAD+ (R00994, EC 1.1.1.85). Catalysed by 3-isopropylmalate dehydrogenase: ACP86_21545.

Reaction sequence 18 (genes listed for only part of it)
1) Chorismate <=> Prephenate (R01715, EC 5.4.99.5). Catalysed by chorismate mutase / prephenate dehydratase: ACP86_17820.
2) Prephenate => L-Arogenate. Reaction R01731.
3) L-Arogenate => L-Tyrosine. L-Arogenate + NAD+ <=> L-Tyrosine + CO2 + NADH + H+ (R00732, EC 1.3.1.43). Catalysed by cyclohexadieny/prephenate dehydrogenase / 3-phosphoshikimate 1-carboxyvinyltransferase: ACP86_17830.

Reaction sequence 19 (genes listed for only part of it)
1) D-Ribulose 5-phosphate + Formaldehyde <=> D-arabino-Hex-3-ulose 6-phosphate. Reaction R05338.
2) D-arabino-Hex-3-ulose 6-phosphate <=> D-Fructose 6-phosphate. Reaction R05339.
3) D-Fructose 6-phosphate <=> D-Fructose 1,6-bisphosphate. ATP + D-Fructose 6-phosphate <=> ADP + D-Fructose 1,6-bisphosphate (R00756, EC 2.7.1.11). Catalysed by ATP-dependent phosphofructokinase / diphosphate-dependent phosphofructokinase: ACP86_14490.
4) D-Fructose 1,6-bisphosphate <=> D-Glyceraldehyde 3-phosphate. D-Fructose 1,6-bisphosphate <=> Glycerone phosphate + D-Glyceraldehyde 3-phosphate (R01068, EC 4.1.2.13). Catalysed by fructose-bisphosphate aldolase, class I: ACP86_18010; fructose-bisphosphate aldolase, class II: ACP86_04745.

Further reactions
  L-Threonine => 2-Oxobutanoate. L-Threonine <=> 2-Oxobutanoate + Ammonia (R00996, EC 4.3.1.19). Catalysed by threonine dehydratase: ACP86_06605.
  L-Methionine => S-Adenosyl-L-methionine. Orthophosphate + Diphosphate + S-Adenosyl-L-methionine <=> ATP + L-Methionine + H2O (R00177, EC 2.5.1.6). Catalysed by S-adenosylmethionine synthetase: ACP86_04770.
  Prephenate => Phenylpyruvate. Prephenate <=> Phenylpyruvate + H2O + CO2 (R01373, EC 4.2.1.51). Catalysed by chorismate mutase / prephenate dehydratase: ACP86_17820.
  Phenylpyruvate => L-Phenylalanine. L-Phenylalanine + 2-Oxoglutarate <=> Phenylpyruvate + L-Glutamate (R00694, EC 2.6.1.1, 2.6.1.9). Catalysed by aspartate aminotransferase: ACP86_06875, ACP86_17870; aspartate aminotransferase: ACP86_15400; histidinol-phosphate aminotransferase: ACP86_02500, ACP86_17825.
  Prephenate => 3-(4-Hydroxyphenyl)pyruvate. Prephenate + NAD+ <=> 3-(4-Hydroxyphenyl)pyruvate + CO2 + NADH + H+ (R01728, EC 1.3.1.12). Catalysed by cyclohexadieny/prephenate dehydrogenase / 3-phosphoshikimate 1-carboxyvinyltransferase: ACP86_17830.
  3-(4-Hydroxyphenyl)pyruvate => L-Tyrosine. L-Tyrosine + 2-Oxoglutarate <=> 3-(4-Hydroxyphenyl)pyruvate + L-Glutamate (R00734, EC 2.6.1.1, 2.6.1.9). Catalysed by aspartate aminotransferase: ACP86_06875, ACP86_17870; aspartate aminotransferase: ACP86_15400; histidinol-phosphate aminotransferase: ACP86_02500, ACP86_17825.
  L-Arogenate => L-Phenylalanine. L-Arogenate <=> L-Phenylalanine + H2O + CO2 (R00691, EC 4.2.1.51). Catalysed by chorismate mutase / prephenate dehydratase: ACP86_17820.
  D-Ribose 5-phosphate => 5-Phospho-alpha-D-ribose 1-diphosphate. ATP + D-Ribose 5-phosphate <=> AMP + 5-Phospho-alpha-D-ribose 1-diphosphate (R01049, EC 2.7.6.1). Catalysed by ribose-phosphate pyrophosphokinase: ACP86_11750, ACP86_14655, ACP86_20495.
  L-Aspartate 4-semialdehyde => L-2,4-Diaminobutanoate. L-Glutamate + L-Aspartate 4-semialdehyde <=> 2-Oxoglutarate + L-2,4-Diaminobutanoate (R06977, EC 2.6.1.76). Catalysed by diaminobutyrate-2-oxoglutarate transaminase: ACP86_10000.
  Pyruvate => Oxaloacetate. ATP + Pyruvate + HCO3- <=> ADP + Orthophosphate + Oxaloacetate (R00344, EC 6.4.1.1). Catalysed by pyruvate carboxylase subunit A: ACP86_10415; pyruvate carboxylase subunit B: ACP86_10420.
  3-Methyl-2-oxobutanoic acid => alpha-Isopropylmalate. alpha-Isopropylmalate + CoA <=> Acetyl-CoA + 3-Methyl-2-oxobutanoic acid + H2O (R01213, EC 2.3.3.13). Catalysed by 2-isopropylmalate synthase: ACP86_00425, ACP86_14115.
  alpha-Isopropylmalate => (2R,3S)-3-Isopropylmalate. (2R,3S)-3-Isopropylmalate <=> alpha-Isopropylmalate (R10170, EC 4.2.1.33). Catalysed by 3-isopropylmalate/(R)-2-methylmalate dehydratase large subunit: ACP86_21555; 3-isopropylmalate/(R)-2-methylmalate dehydratase small subunit: ACP86_21550.
  (2R,3S)-3-Isopropylmalate => 4-Methyl-2-oxopentanoate. (2R,3S)-3-Isopropylmalate + NAD+ <=> 4-Methyl-2-oxopentanoate + CO2 + NADH + H+ (R10052, EC 1.1.1.85). Catalysed by 3-isopropylmalate dehydrogenase: ACP86_21545.
  L-Aspartate <=> Oxaloacetate. L-Aspartate + 2-Oxoglutarate <=> Oxaloacetate + L-Glutamate (R00355, EC 2.6.1.1). Catalysed by aspartate aminotransferase: ACP86_06875, ACP86_17870; aspartate aminotransferase: ACP86_15400.
  L-Aspartate => L-Asparagine. ATP + L-Aspartate + L-Glutamine + H2O <=> AMP + Diphosphate + L-Asparagine + L-Glutamate (R00578, EC 6.3.5.4). Catalysed by asparagine synthase (glutamine-hydrolysing): ACP86_02315.
  L-Glutamate => L-Glutamine. ATP + L-Glutamate + Ammonia <=> ADP + Orthophosphate + L-Glutamine (R00253, EC 6.3.1.2). Catalysed by glutamine synthetase: ACP86_06385, glnA (ACP86_13250), ACP86_15780.
  L-Glutamine => L-Glutamate. 2 L-Glutamate + NADP+ <=> L-Glutamine + 2-Oxoglutarate + NADPH + H+ (R00114, EC 1.4.1.13). Catalysed by glutamate synthase (NADPH) large chain: gltB (ACP86_13515); glutamate synthase (NADPH) small chain: ACP86_13520.
  L-Threonine <=> Glycine. L-Threonine <=> Glycine + Acetaldehyde (R00751, EC 4.1.2.48). Catalysed by threonine aldolase: ACP86_03775, ACP86_04255.
  Glycine <=> L-Serine. 5,10-Methylenetetrahydrofolate + Glycine + H2O <=> Tetrahydrofolate + L-Serine (R00945, EC 2.1.2.1). Catalysed by glycine hydroxymethyltransferase: glyA (ACP86_13855).
  L-Serine => Pyruvate. L-Serine <=> Pyruvate + Ammonia (R00220, EC 4.3.1.17, 4.3.1.19). Catalysed by L-serine dehydratase: ACP86_04135; threonine dehydratase: ACP86_06605.
  2-Oxoglutarate <=> L-Glutamate. L-Alanine + 2-Oxoglutarate <=> Pyruvate + L-Glutamate (R00258, EC 2.6.1.2). Catalysed by alanine-synthesizing transaminase: ACP86_00620.
  (S)-1-Pyrroline-5-carboxylate => L-Proline. L-Proline + NAD+ <=> (S)-1-Pyrroline-5-carboxylate + NADH + H+ (R01248, EC 1.5.1.2). Catalysed by pyrroline-5-carboxylate reductase: ACP86_12560.
  O-Phospho-L-serine => L-Cysteine. O-Phospho-L-serine + Hydrogen sulfide <=> L-Cysteine + Orthophosphate (R07274, EC 2.5.1.47). Catalysed by cysteine synthase: ACP86_07785.
  O-Acetyl-L-serine => S-Sulfo-L-cysteine. O-Acetyl-L-serine + Thiosulfate <=> S-Sulfo-L-cysteine + Acetate (R03132, EC 2.5.1.144). Catalysed by S-sulfo-L-cysteine synthase (O-acetyl-L-serine-dependent): ACP86_15065.
  L-Histidinol => L-Histidine. L-Histidinol + 2 NAD+ + H2O <=> L-Histidine + 2 NADH + 2 H+ (R01158, EC 1.1.1.23). Catalysed by histidinol dehydrogenase: ACP86_02505.
  L-Leucine <=> 4-Methyl-2-oxopentanoate. L-Leucine + 2-Oxoglutarate <=> 4-Methyl-2-oxopentanoate + L-Glutamate (R01090, EC 2.6.1.42). Catalysed by branched-chain amino acid aminotransferase: ACP86_13290.

The pathway described above: Biosynthesis of amino acids - Marinobacter sp. CP1
KEGG pathway mari01230
Class: Pathway map

Modules complete in this genome
  Valine/isoleucine biosynthesis, pyruvate => valine / 2-oxobutanoate => isoleucine (M00019)
  Serine biosynthesis, glycerate-3P => serine (M00020)
  Cysteine biosynthesis, serine => cysteine (M00021)
  Shikimate pathway, phosphoenolpyruvate + erythrose-4P => chorismate (M00022)
  Tryptophan biosynthesis, chorismate => tryptophan (M00023)
  Histidine biosynthesis, PRPP => histidine (M00026)
  Ectoine biosynthesis, aspartate => ectoine (M00033)
  Citrate cycle, first carbon oxidation, oxaloacetate => 2-oxoglutarate (M00010)
  Glycolysis, core module involving three-carbon compounds (M00002)
  PRPP biosynthesis, ribose-5P => PRPP (M00005)
  Pentose phosphate pathway, non-oxidative phase, fructose-6P => ribose-5P (M00007)
  Proline biosynthesis, glutamate => proline (M00015)
  Lysine biosynthesis, succinyl-DAP pathway, aspartate => lysine (M00016)
  Threonine biosynthesis, aspartate => homoserine => threonine (M00018)
  Isoleucine biosynthesis, threonine => 2-oxobutanoate => isoleucine (M00570)
  Leucine biosynthesis, 2-oxoisovalerate => 2-oxoisocaproate (M00432)
  Arginine biosynthesis, ornithine => arginine (M00844)
